S1SBMLmodel (csiharath/Mitocore_Calpainopathy): Beta-alanine degradation
Organism: Homo sapiens
3 reactions and 2 genes.

1. APAT2rm beta-Alanine + 2-Oxoglutarate --> 3-Oxopropanoate + L-Glutamate, EC 2.6.1.19
   2-Oxoglutarate + beta-Alanine <-> L-Glutamate + 3-Oxopropanoate  (mitochondrion)
   Genes: ABAT

2. MMSAD3m 3-Oxopropanoate + CoA + NAD+ --> Acetyl-CoA + CO2 + NADH + H+, EC 1.2.1.18
   NAD + CoA + 3-Oxopropanoate -> NADH + CO2 + Acetyl-CoA  (mitochondrion)
   Genes: ALDH6A1

3. MMSAD3m2 MitoCore 3-Oxopropanoate + CoA + NADP+ --> Acetyl-CoA + CO2 + NADPH + H+, EC 1.2.1.18
   NADP + CoA + 3-Oxopropanoate -> NADPH + CO2 + Acetyl-CoA  (mitochondrion)
   Genes: ALDH6A1

Genes: ABAT, ALDH6A1